SRR9206004.asm1 (Gibbons-Lab/2021_microbiome_course_data): Selenoamino acid metabolism
Organism: an organism or community that the file does not name
6 reactions and 6 genes.
The model file names no subsystems; reactions are grouped by the subsystem or pathway that their identifiers have in BiGG, VMH, KEGG or MetaCyc, so a group may be only a fragment of its pathway.

- H2O + Se-Adenosylselenohomocysteine => Adenosine + Selenohomocysteine in the cytosol. Se-Adenosylselenohomocysteine hydrolase (EC 3.3.1.1), encoded by k141_4_5.
- H2O + Se-Adenosylselenohomocysteine <=> Adenosine + Selenohomocysteine in the cytosol. Se-Adenosylselenohomocysteine hydrolase (EC 3.3.1.1), encoded by k141_4_5.
- ATP + H+ + Selenate => Adenylylselenate + Diphosphate in the cytosol. Selenate adenylyltransferase (EC 2.7.7.4), encoded by k141_3_36 or (k141_3_37 and k141_3_38).
- Adenylylselenate + ATP => 3'-Phosphoadenylylselenate + ADP + H+ in the cytosol. Adenylyl-selenate kinase (EC 2.7.1.25), encoded by k141_3_36 or (k141_3_37 and k141_3_38).
- O-Acetyl-L-serine + Selenide => Acetate + Selenocysteine in the cytosol. O3-Acetyl-L-serine acetate-lyase (adding hydrogen sulfide), cytosol (EC 2.5.1.47), encoded by k141_7_38.
- Nicotinamide adenine dinucleotide phosphate - reduced + Selenocysteine => L-Alanine + Nicotinamide adenine dinucleotide phosphate + Selenide in the cytosol. Selenocysteine lyase (nadph), encoded by k141_1_411.

Genes: k141_7_38, k141_3_36, k141_3_37, k141_3_38, k141_4_5, k141_1_411